Biosynthesis of nucleotide sugars - Corynebacterium jeddahense
KEGG pathway cjh01250
Organism: Corynebacterium jeddahense (Prokaryotes > Bacteria > Actinomycetota > Corynebacterium)
Projected from a reference pathway through KEGG orthologs, so not all of it need apply to this organism.
Only part of this genome's gene assignments is listed here.
Class: Pathway map

[UDP-MurNAc biosynthesis, Fru-6P => UDP-MurNAc (module M00995, complete in this genome)]
1. D-Fructose 6-phosphate => D-Glucosamine 6-phosphate. L-Glutamine + D-Fructose 6-phosphate <=> L-Glutamate + D-Glucosamine 6-phosphate (R00768, EC 2.6.1.16). Catalysed by glutamine---fructose-6-phosphate transaminase (isomerizing): glmS (CJEDD_02025).
2. D-Glucosamine 6-phosphate => alpha-D-Glucosamine 1-phosphate. alpha-D-Glucosamine 1-phosphate <=> D-Glucosamine 6-phosphate (R02060, EC 5.4.2.10). Catalysed by phosphoglucosamine mutase: glmM (CJEDD_02265).
3. alpha-D-Glucosamine 1-phosphate => N-Acetyl-alpha-D-glucosamine 1-phosphate. Acetyl-CoA + alpha-D-Glucosamine 1-phosphate <=> CoA + N-Acetyl-alpha-D-glucosamine 1-phosphate (R05332, EC 2.3.1.157). Catalysed by bifunctional UDP-N-acetylglucosamine pyrophosphorylase / glucosamine-1-phosphate N-acetyltransferase: glmU (CJEDD_04075).
4. N-Acetyl-alpha-D-glucosamine 1-phosphate => UDP-N-acetyl-alpha-D-glucosamine. UTP + N-Acetyl-alpha-D-glucosamine 1-phosphate <=> Diphosphate + UDP-N-acetyl-alpha-D-glucosamine (R00416, EC 2.7.7.23). Catalysed by bifunctional UDP-N-acetylglucosamine pyrophosphorylase / glucosamine-1-phosphate N-acetyltransferase: glmU.
5. UDP-N-acetyl-alpha-D-glucosamine => UDP-N-acetyl-3-(1-carboxyvinyl)-D-glucosamine. Phosphoenolpyruvate + UDP-N-acetyl-alpha-D-glucosamine <=> UDP-N-acetyl-3-(1-carboxyvinyl)-D-glucosamine + Orthophosphate (R00660, EC 2.5.1.7). Catalysed by UDP-N-acetylglucosamine 1-carboxyvinyltransferase: murA (CJEDD_09880).
6. UDP-N-acetyl-3-(1-carboxyvinyl)-D-glucosamine => UDP-N-acetylmuramate. UDP-N-acetylmuramate + NAD+ <=> UDP-N-acetyl-3-(1-carboxyvinyl)-D-glucosamine + NADH + H+ (R03191, EC 1.3.1.98). Catalysed by UDP-N-acetylmuramate dehydrogenase: murB (CJEDD_01350). Alternatively: UDP-N-acetylmuramate + NADP+ <=> UDP-N-acetyl-3-(1-carboxyvinyl)-D-glucosamine + NADPH + H+ (R03192, EC 1.3.1.98). Catalysed by UDP-N-acetylmuramate dehydrogenase: murB.

[UDP-Glc biosynthesis, Glc => UDP-Glc (module M00549, complete in this genome)]
1. alpha-D-Glucose => alpha-D-Glucose 6-phosphate. ATP + alpha-D-Glucose <=> ADP + alpha-D-Glucose 6-phosphate (R01786, EC 2.7.1.2). Catalysed by glucokinase: glkA (CJEDD_08350). Alternatively: Polyphosphate + alpha-D-Glucose <=> Polyphosphate + alpha-D-Glucose 6-phosphate (R02189, EC 2.7.1.63). Catalysed by polyphosphate glucokinase: ppgK (CJEDD_07330).
2. alpha-D-Glucose 6-phosphate => D-Glucose 1-phosphate. D-Glucose 1-phosphate <=> alpha-D-Glucose 6-phosphate (R00959, EC 5.4.2.2). Catalysed by phosphoglucomutase: pgm (CJEDD_09835).
3. D-Glucose 1-phosphate => UDP-glucose. UTP + D-Glucose 1-phosphate <=> Diphosphate + UDP-glucose (R00289, EC 2.7.7.9). Catalysed by UTP--glucose-1-phosphate uridylyltransferase: gtaB1 (CJEDD_03675), gtaB2 (CJEDD_08850).

[dTDP-L-Rha biosynthesis, Glc-1P => dTDP-L-Rha (module M00793, complete in this genome)]
1. D-Glucose 1-phosphate => dTDP-glucose. dTTP + D-Glucose 1-phosphate <=> Diphosphate + dTDP-glucose (R02328, EC 2.7.7.24). Catalysed by glucose-1-phosphate thymidylyltransferase: rmlA1 (CJEDD_01240).
2. dTDP-glucose => dTDP-4-oxo-6-deoxy-D-glucose. dTDP-glucose <=> dTDP-4-oxo-6-deoxy-D-glucose + H2O (R06513, EC 4.2.1.46). Catalysed by dTDP-glucose 4,6-dehydratase: rmlB (CJEDD_01260).
3. dTDP-4-oxo-6-deoxy-D-glucose <=> dTDP-4-dehydro-beta-L-rhamnose (R06514, EC 5.1.3.13). Catalysed by dTDP-4-dehydrorhamnose 3,5-epimerase/reductase: rfbC (CJEDD_01255).
4. dTDP-4-dehydro-beta-L-rhamnose => dTDP-L-rhamnose. dTDP-L-rhamnose + NADP+ <=> dTDP-4-dehydro-beta-L-rhamnose + NADPH + H+ (R02777, EC 1.1.1.133). Catalysed by dTDP-4-dehydrorhamnose 3,5-epimerase/reductase: rfbC.

[GDP-Man biosynthesis, Fru-6P => GDP-Man (module M01000, complete in this genome)]
1. D-Fructose 6-phosphate <=> D-Mannose 6-phosphate. D-Mannose 6-phosphate <=> D-Fructose 6-phosphate (R00772, EC 5.3.1.8). Catalysed by mannose-6-phosphate isomerase: manA (CJEDD_02845).
2. D-Mannose 6-phosphate <=> D-Mannose 1-phosphate (R01818, EC 5.4.2.8). Catalysed by phosphomannomutase: algC (CJEDD_02835).
3. D-Mannose 1-phosphate => GDP-mannose. GTP + D-Mannose 1-phosphate <=> Diphosphate + GDP-mannose (R00885, EC 2.7.7.13). Catalysed by mannose-1-phosphate guanylyltransferase: hddC (CJEDD_02815).

[UDP-Galf biosynthesis, UDP-Glc => UDP-Galf (module M01004, complete in this genome)]
1. UDP-glucose <=> UDP-alpha-D-galactose (R00291, EC 5.1.3.2). Catalysed by UDP-glucose 4-epimerase: CJEDD_08960.
2. UDP-alpha-D-galactose <=> UDP-alpha-D-galactofuranose (R00505, EC 5.4.99.9). Catalysed by UDP-galactopyranose mutase: glf (CJEDD_11230).

[Further reactions]
  UDP-glucose => UDP-glucuronate. UDP-glucose + H2O + 2 NAD+ <=> UDP-glucuronate + 2 NADH + 2 H+ (R00286, EC 1.1.1.22). Catalysed by UDPglucose 6-dehydrogenase: tuaD1 (CJEDD_08865), tuaD2 (CJEDD_10960).
  UDP-N-acetyl-D-mannosamine => UDP-N-acetyl-D-mannosaminouronate. UDP-N-acetyl-D-mannosamine + 2 NAD+ + H2O <=> UDP-N-acetyl-D-mannosaminouronate + 2 NADH + 2 H+ (R03317, EC 1.1.1.336). Catalysed by UDP-N-acetyl-D-mannosaminuronic acid dehydrogenase: wbpA (CJEDD_08860).
  D-Glucose 1-phosphate => ADP-glucose. ATP + D-Glucose 1-phosphate <=> Diphosphate + ADP-glucose (R00948, EC 2.7.7.27). Catalysed by glucose-1-phosphate adenylyltransferase: glgC (CJEDD_04990).
  alpha-D-Glucose 6-phosphate <=> D-Fructose 6-phosphate (R13199, EC 5.3.1.9). Catalysed by glucose-6-phosphate isomerase: pgi (CJEDD_03540).
  UDP-glucose => UDP-6-sulfoquinovose. UDP-glucose + Sulfite <=> UDP-6-sulfoquinovose + H2O (R05775, EC 3.13.1.1). Catalysed by UDP-sulfoquinovose synthase: CJEDD_03900.
  UDP-L-arabinose <=> UDP-L-arabinofuranose (R09009, EC 5.4.99.9). Catalysed by UDP-galactopyranose mutase: glf.

[Modules complete in this genome]
  UDP-Glc biosynthesis, Glc => UDP-Glc (M00549)
  dTDP-L-Rha biosynthesis, Glc-1P => dTDP-L-Rha (M00793)
  UDP-GlcNAc biosynthesis, prokaryotes, Fru-6P => UDP-GlcNAc (M00909)
  UDP-MurNAc biosynthesis, Fru-6P => UDP-MurNAc (M00995)
  UDP-Galf biosynthesis, UDP-Glc => UDP-Galf (M01004)
  GDP-Man biosynthesis, Fru-6P => GDP-Man (M01000)
